One subsystem of SRR9274896.asm1 (Gibbons-Lab/2021_microbiome_course_data), a genome-scale metabolic model of an organism or community that the file does not name: 7 reactions and 9 genes.
The model file names no subsystems; reactions are grouped by the subsystem or pathway that their identifiers have in BiGG, VMH, KEGG or MetaCyc, so a group may be only a fragment of its pathway.

1. ALAS
   Glycine + H+ + Succinyl-CoA ⇌ 5-Amino-4-oxopentanoate + CO2 + CoA  (cytosol)

2. CHOLD3
   Choline + NADP+ → Betaine aldehyde + H+ + NADPH  (cytosol)
   Genes: k141_1472_4

3. Glycine-cleavage complex, EC 1.4.4.2
   Glycine + H+ + Lipoylprotein S2X → S Aminomethyldihydrolipoylprotein CH6NS2X + CO2  (cytosol)
   Genes: k141_572_4 or (k141_1370_3 and k141_572_4) or (k141_1310_3 and k141_572_4 and k141_678_11)

4. 2-Oxobutanoate dehydrogenase, cytosolic
   2-Oxobutanoate + CoA + NAD+ → CO2 + NADH + Propanoyl-CoA  (cytosol)
   Genes: (k141_163_2 and k141_380_3) or (k141_163_2 and k141_678_11)

5. SERDA
   L-Serine → 2-aminoprop-2-enoate + H2O + H+  (cytosol)
   Genes: k141_1686_5

6. APDH
   2-aminoprop-2-enoate + H2O + H+ → Ammonium + Pyruvate  (cytosol)

7. Serine racemase, EC 5.1.1.10, 5.1.1.18
   L-Serine ⇌ D-Serine  (cytosol)
   Genes: k141_1469_12

Subsystem: Glycine, serine and threonine metabolism